Cardiolipin Biosynthesis CL(i-14:0/20:0/21:0/25:0) (SMP0712057)

Organism: Rattus norvegicus
Category: Metabolite Pathway / Metabolic
Propagated by homology from SMP0246271

Description:
Cardiolipin (CL) is an important component of the inner mitochondrial membrane where it constitutes about 20% of the total lipid composition. It is essential for the optimal function of numerous enzymes that are involved in mitochondrial energy metabolism (Wikipedia). Cardiolipin biosynthesis occurs mainly in the mitochondria, but there also exists an alternative synthesis route for CDP-diacylglycerol that takes place in the endoplasmic reticulum. This second route may supplement this pathway. All membrane-localized enzymes are coloured dark green in the image. First, dihydroxyacetone phosphate (or glycerone phosphate) from glycolysis is used by the cytosolic enzyme glycerol-3-phosphate dehydrogenase [NAD(+)] to synthesize sn-glycerol 3-phosphate. Second, the mitochondrial outer membrane enzyme glycerol-3-phosphate acyltransferase esterifies an acyl-group to the sn-1 position of sn-glycerol 3-phosphate to form 1-acyl-sn-glycerol 3-phosphate (lysophosphatidic acid or LPA). Third, the enzyme 1-acyl-sn-glycerol-3-phosphate acyltransferase converts LPA into phosphatidic acid (PA or 1,2-diacyl-sn-glycerol 3-phosphate) by esterifying an acyl-group to the sn-2 position of the glycerol backbone. PA is then transferred to the inner mitochondrial membrane to continue cardiolipin synthesis. Fourth, magnesium-dependent phosphatidate cytidylyltransferase catalyzes the conversion of PA into CDP-diacylglycerol. Fifth, CDP-diacylglycerol--glycerol-3-phosphate 3-phosphatidyltransferase synthesizes phosphatidylglycerophosphate (PGP). Sixth, phosphatidylglycerophosphatase and protein-tyrosine phosphatase dephosphorylates PGP to form phosphatidylglycerol (PG). Last, cardiolipin synthase catalyzes the synthesis of cardiolipin by transferring a phosphatidyl group from a second CDP-diacylglycerol to PG. It requires a divalent metal cation cofactor.

References:
PMID 15057822, PMID 22673903, PMID 15489334, PMID 15632090